One subsystem of SRR22360838_bin.1 (ParkinsonLab/Chicken_microbiome), a genome-scale metabolic model of an organism or community that the file does not name: 58 reactions and 1 gene.

1. 2,5-dioxopentanoate:NADP+ 5-oxidoreductase, EC 1.2.1.3, 1.1.1.70
   H2O + NADP + 2,5-Dioxopentanoate <-> 2 H+ + NADPH + 2-Oxoglutarate  (cytosol)
   Genes: k141_2342_6984_8255
   KEGG R00264; MetaNetX MNXR106443

2. Acetaldehyde:NAD+ oxidoreductase, EC 1.2.1.3, 1.1.1.70
   H2O + NAD + Acetaldehyde -> 2 H+ + Acetate + NADH  (cytosol)
   Genes: k141_2342_6984_8255
   KEGG R00710; MetaNetX MNXR95749

3. 3-aminopropanal:NAD+ oxidoreductase, EC 1.2.1.3, 1.1.1.70
   2 H+ + NADH + beta-Alanine <-> H2O + NAD + 3-Aminopropanal  (cytosol)
   Genes: k141_2342_6984_8255
   KEGG R00904; MetaNetX MNXR95748

4. Butanoate:CoA ligase (AMP-forming), EC 6.2.1.3
   ATP + CoA + Butyrate -> H+ + PPi + AMP + Butyryl-CoA  (cytosol)
   KEGG R01176; MetaNetX MNXR106852

5. Palmitate:CoA ligase (AMP-forming), EC 6.2.1.3
   ATP + CoA + Palmitate -> H+ + PPi + AMP + Palmitoyl-CoA  (cytosol)
   KEGG R01280; MetaNetX MNXR99153

6. D-Glyceraldehyde:NAD+ oxidoreductase, EC 1.2.1.3, 1.1.1.70
   H2O + NAD + D-Glyceraldehyde -> 2 H+ + NADH + Glycerate  (cytosol)
   Genes: k141_2342_6984_8255
   KEGG R01752; MetaNetX MNXR100310

7. 4-Aminobutyraldehyde:NAD+ oxidoreductase, EC 1.2.1.3, 1.1.1.70
   H2O + NADP + 4-Aminobutanal -> 2 H+ + NADPH + GABA  (cytosol)
   Genes: k141_2342_6984_8255
   KEGG R01986; MetaNetX MNXR94991

8. 4-aminobutanal:NAD+ 1-oxidoreductase, EC 1.2.1.3, 1.1.1.70
   H2O + NAD + 4-Aminobutanal -> 2 H+ + NADH + GABA  (cytosol)
   Genes: k141_2342_6984_8255
   KEGG R02549; MetaNetX MNXR95191

9. Indole-3-acetaldehyde:NAD+ oxidoreductase, EC 1.2.1.3, 1.1.1.70
   H2O + NAD + Indoleacetaldehyde <-> 2 H+ + NADH + Indoleacetate  (cytosol)
   Genes: k141_2342_6984_8255
   KEGG R02678; MetaNetX MNXR95744

10. 2-Propyn-1-al:NAD+ oxidoreductase, EC 1.2.1.3, 1.1.1.70
   H2O + NAD + 2-Propyn-1-al <-> 2 H+ + NADH + Propynoate  (cytosol)
   Genes: k141_2342_6984_8255
   KEGG R02940; MetaNetX MNXR107839

11. D-Glucuronolactone:NAD+ oxidoreductase, EC 1.2.1.3, 1.1.1.70
   2 H2O + NAD + Glucurone -> 3 H+ + NADH + D-Glucarate  (cytosol)
   Genes: k141_2342_6984_8255
   KEGG R02957; MetaNetX MNXR95753

12. 4-Trimethylammoniobutanal:NAD+ 1-oxidoreductase, EC 1.2.1.3, 1.1.1.70
   H2O + NAD + 4-Trimethylammoniobutanal <-> 2 H+ + NADH + gamma-butyrobetaine  (cytosol)
   Genes: k141_2342_6984_8255
   KEGG R03283; MetaNetX MNXR108074

13. 3,4-Dihydroxyphenylacetaldehyde:NAD+ oxidoreductase, EC 1.2.1.3, 1.1.1.70
   H2O + NAD + Protocatechuatealdehyde <-> 2 H+ + NADH + Homoprotocatechuate  (cytosol)
   Genes: k141_2342_6984_8255
   KEGG R03300; MetaNetX MNXR94831

14. (S)-Methylmalonate semialdehyde:NAD+ oxidoreductase, EC 1.2.1.3, 1.1.1.70
   H2O + NAD + 3-Oxo-2-methylpropanoate <-> 2 H+ + NADH + Methylmalonate  (cytosol)
   Genes: k141_2342_6984_8255

15. Imidazole acetaldehyde:NAD+ oxidoreductase, EC 1.2.1.3, 1.1.1.70
   H2O + NAD + Imidazole acetaldehyde <-> 2 H+ + NADH + 4-Imidazoleacetate  (cytosol)
   Genes: k141_2342_6984_8255
   KEGG R04065; MetaNetX MNXR95745

16. 3alpha,7alpha-Dihydroxy-5beta-cholestan-26-al:NAD+ oxidoreductase, EC 1.2.1.3, 1.1.1.70
   H2O + NAD + 3alpha,7alpha-Dihydroxy-5beta-cholestan-26-al <-> 2 H+ + NADH + 3alpha,7alpha-Dihydroxy-5beta-cholestanate  (cytosol)
   Genes: k141_2342_6984_8255
   KEGG R04506; MetaNetX MNXR108934

17. 3,4-Dihydroxymandelaldehyde:NAD+ oxidoreductase, EC 1.2.1.3, 1.1.1.70
   H2O + NAD + 3,4-Dihydroxymandelaldehyde <-> 2 H+ + NADH + Dihydroxymandelic acid  (cytosol)
   Genes: k141_2342_6984_8255
   KEGG R04882; MetaNetX MNXR109188

18. 3-Methoxy-4-hydroxyphenylglycolaldehyde:NAD+ oxidoreductase, EC 1.2.1.3, 1.1.1.70
   H2O + NAD + 3-Methoxy-4-hydroxyphenylglycolaldehyde <-> 2 H+ + NADH + Vanillylmandelic acid  (cytosol)
   Genes: k141_2342_6984_8255
   KEGG R04891; MetaNetX MNXR109196

19. 5-Hydroxyindoleacetaldehyde:NAD+ oxidoreductase, EC 1.2.1.3, 1.1.1.70
   H2O + NAD + 5-Hydroxyindoleacetaldehyde <-> 2 H+ + NADH + 5-Hydroxyindoleacetate  (cytosol)
   Genes: k141_2342_6984_8255
   KEGG R04903; MetaNetX MNXR109205

20. N4-Acetylaminobutanal:NAD+ oxidoreductase, EC 1.2.1.3, 1.1.1.70
   H2O + NAD + N4-Acetylaminobutanal <-> 2 H+ + NADH + 4-Acetamidobutanoate  (cytosol)
   Genes: k141_2342_6984_8255
   KEGG R05050; MetaNetX MNXR101805

21. Chloroacetaldehyde:NAD+ oxidoreductase, EC 1.2.1.3, 1.1.1.70
   H2O + NAD + 2-Chloroethanal <-> 2 H+ + NADH + Chloroacetic acid  (cytosol)
   Genes: k141_2342_6984_8255
   KEGG R05286; MetaNetX MNXR109457

22. Aldehyde:NAD+ oxidoreductase, EC 1.2.1.3, 1.1.1.70
   H2O + NAD + Perillaldehyde <-> 2 H+ + NADH + Perillic acid  (cytosol)
   Genes: k141_2342_6984_8255
   KEGG R06366; MetaNetX MNXR110183

23. FACOAL140(ISO), EC 6.2.1.3
   ATP + CoA + fa1 -> PPi + AMP + fa1coa  (cytosol)

24. FACOAL150(anteiso), EC 6.2.1.3
   ATP + CoA + fa4 -> PPi + AMP + fa4coa  (cytosol)

25. FACOAL150(ISO), EC 6.2.1.3
   ATP + CoA + fa3 -> PPi + AMP + fa3coa  (cytosol)

26. FACOAL160(ISO), EC 6.2.1.3
   ATP + CoA + fa6 -> PPi + AMP + fa6coa  (cytosol)

27. FACOAL170(anteiso), EC 6.2.1.3
   ATP + CoA + fa12 -> PPi + AMP + fa12coa  (cytosol)

28. FACOAL170(ISO), EC 6.2.1.3
   ATP + CoA + fa11 -> PPi + AMP + fa11coa  (cytosol)

29. acyl-coenzyme A ligase, EC 6.2.1.3
   ATP + CoA + Myristic acid -> H+ + PPi + AMP + Myristoyl-CoA  (cytosol)

30. fatty-acid-CoA ligase (decanoate transport via vectoral Co-A coupling), EC 6.2.1.3
   ATP [cytosol] + CoA [cytosol] + H+ [extracellular space] + Decanoate [extracellular space] -> 2 H+ [cytosol] + PPi [cytosol] + AMP [cytosol] + Decanoyl-CoA [cytosol]

31. fatty-acid-CoA ligase (dodecanoate transport via vectoral Co-A coupling), EC 6.2.1.3
   ATP [cytosol] + CoA [cytosol] + H+ [extracellular space] + ddca [extracellular space] -> 2 H+ [cytosol] + PPi [cytosol] + AMP [cytosol] + Lauroyl-CoA [cytosol]

32. fatty-acid-CoA ligase (tetradecanoate transport via vectoral Co-A coupling), EC 6.2.1.3
   ATP [cytosol] + CoA [cytosol] + H+ [extracellular space] + Myristic acid [extracellular space] -> 2 H+ [cytosol] + PPi [cytosol] + AMP [cytosol] + Myristoyl-CoA [cytosol]

33. fatty-acid-CoA ligase (tetradecenoate transport via vectoral Co-A coupling), EC 6.2.1.3
   ATP [cytosol] + CoA [cytosol] + H+ [extracellular space] + tetradecenoate [extracellular space] -> H+ [cytosol] + PPi [cytosol] + AMP [cytosol] + Tetradecenoyl-CoA [cytosol]

34. fatty-acid-CoA ligase (hexadecanoate transport via vectoral Co-A coupling), EC 6.2.1.3
   ATP [cytosol] + CoA [cytosol] + H+ [extracellular space] + Palmitate [extracellular space] -> 2 H+ [cytosol] + PPi [cytosol] + AMP [cytosol] + Palmitoyl-CoA [cytosol]

35. fatty-acid-CoA ligase (hexadecenoate transport via vectoral Co-A coupling), EC 6.2.1.3
   ATP [cytosol] + CoA [cytosol] + H+ [extracellular space] + hexadecenoate [extracellular space] -> H+ [cytosol] + PPi [cytosol] + AMP [cytosol] + Hexadecenoyl-CoA [cytosol]

36. fatty-acid-CoA ligase (octadecanoate transport via vectoral Co-A coupling), EC 6.2.1.3
   ATP [cytosol] + CoA [cytosol] + H+ [extracellular space] + ocdca [extracellular space] -> 2 H+ [cytosol] + PPi [cytosol] + AMP [cytosol] + strcoa [cytosol]

37. fatty-acid-CoA ligase (octadecenoate transport via vectoral Co-A coupling), EC 6.2.1.3
   ATP [cytosol] + CoA [cytosol] + H+ [extracellular space] + octadecenoate [extracellular space] -> H+ [cytosol] + PPi [cytosol] + AMP [cytosol] + Octadecenoyl-CoA [cytosol]

38. fatty-acid-CoA ligase (hexanoate transport via vectoral Co-A coupling), EC 6.2.1.3
   ATP [cytosol] + CoA [cytosol] + H+ [extracellular space] + Hexanoate [extracellular space] -> 2 H+ [cytosol] + PPi [cytosol] + AMP [cytosol] + Hexanoyl-CoA [cytosol]

39. fatty-acid-CoA ligase (octanoate transport via vectoral Co-A coupling), EC 6.2.1.3
   ATP [cytosol] + CoA [cytosol] + H+ [extracellular space] + octanoate [extracellular space] -> 2 H+ [cytosol] + PPi [cytosol] + AMP [cytosol] + Octanoyl-CoA [cytosol]

40. fatty-acid--CoA ligase (octadecynoate), EC 6.2.1.3
   ATP + CoA + octadecynoate -> PPi + AMP + Octadecynoyl-CoA  (cytosol)

41. acyl-coenzyme A ligase, EC 6.2.1.3
   ATP + CoA + ocdca -> H+ + PPi + AMP + strcoa  (cytosol)
   MetaNetX MNXR99164

42. acyl-coenzyme A ligase, EC 6.2.1.3
   ATP + CoA + ddca -> H+ + PPi + AMP + Lauroyl-CoA  (cytosol)
   MetaNetX MNXR120051

43. fatty-acid--CoA ligase (decanoate), peroxisomal, EC 6.2.1.3
   ATP + CoA + Decanoate -> H+ + PPi + AMP + Decanoyl-CoA  (cytosol)
   MetaNetX MNXR118203

44. 1-octanal dehydrogenase (NAD+), EC 1.2.1.3, 1.1.1.70
   H2O + NAD + octanal <-> 2 H+ + NADH + octanoate  (cytosol)
   Genes: k141_2342_6984_8255
   MetaNetX MNXR95760

45. octanoyl-CoA ligase, EC 6.2.1.3
   ATP + CoA + octanoate -> H+ + PPi + AMP + Octanoyl-CoA  (cytosol)
   MetaNetX MNXR99205

46. fatty aldehyde dehydrogenase, EC 1.2.1.3, 1.1.1.70
   H2O + NAD + 1-Octanal <-> 2 H+ + NADH + octanoate  (cytosol)
   Genes: k141_2342_6984_8255

47. fatty-acid--CoA ligase (Iso-C16:1), EC 6.2.1.3
   ATP + CoA + Fatty acid (Iso-C16:1) <-> H+ + PPi + AMP + Iso-C16:1 CoA  (cytosol)

48. fatty-acid--CoA ligase (anteiso-C17:1), EC 6.2.1.3
   ATP + CoA + Fatty acid (Anteiso-C17:1) <-> H+ + PPi + AMP + Anteiso-C17:1 CoA  (cytosol)

49. fatty-acid--CoA ligase (Iso-C17:1), EC 6.2.1.3
   ATP + CoA + Fatty acid (Iso-C17:1) <-> H+ + PPi + AMP + Iso-C17:1 CoA  (cytosol)

50. fatty-acid--CoA ligase (Iso-C14:0), EC 6.2.1.3
   ATP + CoA + fa1 -> PPi + AMP + Iso-C14:0 CoA  (cytosol)

51. fatty-acid--CoA ligase (anteiso-C15:0), EC 6.2.1.3
   ATP + CoA + fa4 -> PPi + AMP + Anteiso-C15:0 CoA  (cytosol)

52. fatty-acid--CoA ligase (Iso-C15:0), EC 6.2.1.3
   ATP + CoA + fa3 -> PPi + AMP + Iso-C15:0 CoA  (cytosol)

53. fatty-acid--CoA ligase (Iso-C16:0), EC 6.2.1.3
   ATP + CoA + fa6 -> PPi + AMP + Iso-C16:0 CoA  (cytosol)

54. fatty-acid--CoA ligase (Iso-C17:0), EC 6.2.1.3
   ATP + CoA + fa11 -> PPi + AMP + Iso-C17:0 CoA  (cytosol)

55. acyl coa transferase (c18:1(c9)), EC 6.2.1.3
   ATP + CoA + Oleate -> H+ + PPi + AMP + cis-octadec-9-enoyl-coa  (cytosol)
   MetaNetX MNXR122919

56. aldehyde dehydrogenase, putative / antiquitin, putative, EC 1.2.1.3, 1.1.1.70
   H2O + NADP + Acetaldehyde -> 2 H+ + NADPH + Acetate  (cytosol)
   Genes: k141_2342_6984_8255

57. 3-Butyn-1-al:NAD+ oxidoreductase, EC 1.2.1.3, 1.1.1.70
   H2O + NAD + 3-Butyn-1-al <-> 2 H+ + NADH + 3-Butynoate  (cytosol)
   Genes: k141_2342_6984_8255

58. ALDEHYDE DEHYDROGENASE, EC 1.2.1.3, 1.1.1.70
   H2O + NAD + 2-Oxopropanal -> 2 H+ + Pyruvate + NADH  (cytosol)
   Genes: k141_2342_6984_8255

Subsystem: octane oxidation